One subsystem of AGORA2 Enterococcus faecalis TX0012, a genome-scale metabolic model of Enterococcus faecalis TX0012, version 2.01: 75 reactions and 56 genes.

- 2,3-cyclic UMP(1-) + Water => 3-UMP(2-) + proton in the cytosol. 2,3-Cyclic UMP 3-nucleotidohydrolase (EC 3.1.4.16), encoded by WP_002407966.1 or HMPREF9499_RS03890 or HMPREF9499_RS05825. MetaNetX MNXR34.
- 2,3-Cyclic CMP + Water => 3-cmp + proton in the cytosol. 2,3-Cyclic CMP 3-nucleotidohydrolase (EC 3.1.4.16), encoded by WP_002407966.1 or HMPREF9499_RS03890 or HMPREF9499_RS05825. MetaNetX MNXR35.
- 2,3-Cyclic AMP + Water => 3-AMP(2-) + proton in the cytosol. 2,3-Cyclic AMP 3-nucleotidohydrolase (EC 3.1.4.16), encoded by WP_002407966.1 or HMPREF9499_RS03890 or HMPREF9499_RS05825. MetaNetX MNXR36.
- 2,3-Cyclic GMP + Water => 3-GMP + proton in the cytosol. 2,3-Cyclic GMP 3-nucleotidohydrolase (EC 3.1.4.16), encoded by HMPREF9499_RS03890 or WP_002407966.1 or HMPREF9499_RS05825. MetaNetX MNXR37.
- AMP + ATP <=> 2 ADP in the cytosol. Adenylate Kinase (EC 2.7.4.3), encoded by 749496.3.678_17.peg. Rhea 12976; KEGG R00127; MetaNetX MNXR95450.
- AMP + GTP <=> ADP + GDP in the cytosol. Adentylate Kinase (GTP) (EC 2.7.4.10, 2.7.4.4), encoded by 749496.3.678_17.peg. MetaNetX MNXR95452.
- ATP => 3,5-cyclic AMP(1-) + Diphosphate in the cytosol. Adenylate Cyclase (EC 4.6.1.1), encoded by (WP_002408708.1 or HMPREF9499_RS11325) or (WP_002408708.1 or HMPREF9499_RS11325). Rhea 15392; KEGG R00089; MetaNetX MNXR95444.
- ADPribose + Water => AMP + 2 proton + alpha-D-Ribose 5-phosphate in the cytosol. ADPribose Diphosphatase (EC 3.6.1.13), encoded by HMPREF9499_RS11210 or WP_002356449.1. MetaNetX MNXR95480.
- Water + adenosine 3,5-bismonophosphate(4-) => AMP + hydrogenphosphate in the cytosol. 3, 5-Bisphosphate Nucleotidase (EC 3.1.3.7, 3.1.3.97), no gene assigned. Rhea 10043; KEGG R00188; MetaNetX MNXR96321.
- ATP + Cytidine => ADP + CMP + proton in the cytosol. ATPcytidine 5-Phosphotransferase (EC 2.7.1.213, 2.7.1.48), encoded by HMPREF9499_RS04005 or WP_002355702.1. Rhea 24677; KEGG R00513; MetaNetX MNXR97041.
- Cytidine + GTP => CMP + GDP + proton in the cytosol. cytidine kinase (GTP) (EC 2.7.1.213, 2.7.1.48), encoded by HMPREF9499_RS04005 or WP_002355702.1. Rhea 28165; KEGG R00517; MetaNetX MNXR97042.
- ATP + CMP <=> ADP + CDP in the cytosol. Cytidylate Kinase (CMP) (EC 2.7.4.14, 2.7.4.25), encoded by HMPREF9499_RS09070 or WP_002357612.1. Rhea 11603; KEGG R00512; MetaNetX MNXR97047.
- AMP + CTP <=> ADP + CDP in the cytosol. adenylate kinase (CTP), encoded by 749496.3.678_17.peg.
- ATP + CDP <=> ADP + CTP in the cytosol. Nucleoside-Diphosphate Kinase (ATP:CDP) (EC 2.7.4.6), encoded by HMPREF9499_RS14610 or WP_002381321.1. Rhea 25240; KEGG R00570; MetaNetX MNXR101936.
- CTP + Reduced thioredoxin => dCTP + Water + Oxidized thioredoxin in the cytosol. ribonucleoside-triphosphate reductase (CTP) (EC 1.17.4.2), encoded by HMPREF9499_RS03385. KEGG R02022; MetaNetX MNXR104076.
- AMP + dCTP <=> ADP + dCDP in the cytosol. adenylate kinase (dCTP), encoded by 749496.3.678_17.peg.
- ATP + dCMP <=> ADP + dCDP in the cytosol. Cytidylate Kinase (dCMP) (EC 2.7.4.13, 2.7.4.14, 2.7.4.25), encoded by HMPREF9499_RS09070 or WP_002357612.1. Rhea 25097; KEGG R01665; MetaNetX MNXR97053.
- ATP + dCDP <=> ADP + dCTP in the cytosol. Nucleoside-Diphosphate Kinase (ATP:dCDP) (EC 2.7.4.6), encoded by HMPREF9499_RS14610 or WP_002381321.1. Rhea 27681; KEGG R02326; MetaNetX MNXR101939.
- CDP + Reduced thioredoxin => dCDP + Water + Oxidized thioredoxin in the cytosol. Ribonucleoside-Diphosphate Reductase (CDP) (EC 1.17.4.1), encoded by HMPREF9499_RS14910 and (HMPREF9499_RS09360 or HMPREF9499_RS14920) and HMPREF9499_RS14915. KEGG R02024; MetaNetX MNXR104064.
- ATP + Deoxyuridine => ADP + dUMP + proton in the cytosol. Deoxyuridine Kinase (ATP:Deoxyuridine) (EC 2.7.1.145, 2.7.1.21), encoded by HMPREF9499_RS11875 or WP_002356618.1. Rhea 28209; KEGG R02099; MetaNetX MNXR97817.
- dUMP + 5,10-Methylenetetrahydrofolate => 7,8-Dihydrofolate + dTMP in the cytosol. Thymidylate Synthase (EC 2.1.1.45), encoded by 749496.3.1135_20.peg. KEGG R02101; MetaNetX MNXR104889.
- ATP + dTMP => ADP + dTDP in the cytosol. DTMP Kinase (EC 2.7.4.12, 2.7.4.13, 2.7.4.9), encoded by HMPREF9499_RS03435 or WP_002356366.1. Rhea 13520; KEGG R02094; MetaNetX MNXR97804.
- AMP + dTTP <=> ADP + dTDP in the cytosol. adenylate kinase (dTTP), encoded by 749496.3.678_17.peg.
- ATP + dTDP <=> ADP + dTTP in the cytosol. Nucleoside-Diphosphate Kinase (ATP:dTDP) (EC 2.7.4.6), encoded by HMPREF9499_RS14610 or WP_002381321.1. Rhea 27685; KEGG R02093; MetaNetX MNXR101937.
- ATP + dUMP <=> ADP + dUDP in the cytosol. ATP:dUMP Phosphotransferase (EC 3.2.1.18), encoded by HMPREF9499_RS11680 or WP_002354915.1 or HMPREF9499_RS07540 or WP_002367148.1. MetaNetX MNXR70065.
- AMP + dUTP <=> ADP + dUDP in the cytosol. adenylate kinase (dUTP), encoded by 749496.3.678_17.peg.
- ATP + dUDP <=> ADP + dUTP in the cytosol. Nucleoside-Diphosphate Kinase (ATP:dUDP) (EC 2.7.4.6), encoded by HMPREF9499_RS14610 or WP_002381321.1. Rhea 28585; KEGG R02331; MetaNetX MNXR101938.
- Deoxyuridine + hydrogenphosphate <=> 2-Deoxy-D-ribose 1-phosphate + uracil in the cytosol. Deoxyuridine Phosphorylase (EC 2.4.2.1, 2.4.2.2, 2.4.2.3, 2.4.2.4), encoded by (HMPREF9499_RS06410 or HMPREF9499_RS06405) or (WP_025188409.1 or HMPREF9499_RS06350) or (WP_002356180.1 or WP_002408239.1). Rhea 22827; KEGG R02484; MetaNetX MNXR97818.
- Water + Inosine => Hypoxanthine + D-ribose in the cytosol. Inosine hydrolase (EC 3.2.2.8), encoded by (HMPREF9499_RS15445 or WP_002408738.1) or WP_002364730.1. MetaNetX MNXR69281.
- Water + Hypoxanthine + Nicotinamide adenine dinucleotide => proton + Nicotinamide adenine dinucleotide - reduced + Xanthine in the cytosol. hypoxanthine dehydrogenase (EC 1.17.1.4), encoded by HMPREF9499_RS11805 or HMPREF9499_RS11805. Rhea 24673; KEGG R01768; MetaNetX MNXR100747.
- hydrogenphosphate + xanthosine <=> alpha-D-Ribose 1-phosphate + Xanthine in the cytosol. Purine-Nucleoside Phosphorylase (Xanthosine) (EC 2.4.2.-, 2.4.2.1), encoded by (HMPREF9499_RS06410 or HMPREF9499_RS06405) or (WP_002408239.1 or WP_002356180.1). Rhea 27641; KEGG R02297; MetaNetX MNXR103349.
- Adenosine + hydrogenphosphate <=> Adenine + alpha-D-Ribose 1-phosphate in the cytosol. Purine-Nucleoside Phosphorylase (Adenosine) (EC 2.4.2.1), encoded by (HMPREF9499_RS06405 or HMPREF9499_RS06410) or (WP_002356180.1 or WP_002408239.1). Rhea 27645; KEGG R01561; MetaNetX MNXR103343.
- Adenine + Water + proton => Hypoxanthine + Ammonium in the cytosol. adenine deaminase (EC 3.5.4.2), encoded by HMPREF9499_RS05095 or WP_002408108.1. Rhea 23691; KEGG R01244; MetaNetX MNXR95443.
- ATP + GDP <=> ADP + GTP in the cytosol. Nucleoside-Diphosphate Kinase (ATP:GDP) (EC 2.7.4.6), encoded by HMPREF9499_RS14610 or WP_002381321.1. Rhea 27689; KEGG R00330; MetaNetX MNXR96119.
- ATP + dIDP <=> ADP + dITP(4-) in the cytosol. Nucleoside-Diphosphate Kinase (ATP:DIDP) (EC 2.7.4.6), encoded by WP_002381321.1. Rhea 30942; KEGG R03530; MetaNetX MNXR101934.
- ATP + UDP <=> ADP + UTP in the cytosol. Nucleoside-Diphosphate Kinase (ATP:UDP) (EC 2.7.4.6), encoded by 749496.3.2238_16.peg. Rhea 25101; KEGG R00156; MetaNetX MNXR101935.
- ATP + Ammonium + UTP => ADP + CTP + 2 proton + hydrogenphosphate in the cytosol. CTP Synthase (NH3) (EC 6.3.4.2), encoded by HMPREF9499_RS10080. Rhea 16600; KEGG R00571; MetaNetX MNXR96944.
- Cytidine + UTP => CMP + proton + UDP in the cytosol. UTPcytidine 5-phosphotransferase (EC 2.7.1.48), encoded by HMPREF9499_RS04005 or WP_002355702.1. MetaNetX MNXR73672.
- Reduced thioredoxin + UTP => dUTP + Water + Oxidized thioredoxin in the cytosol. ribonucleoside-triphosphate reductase (UTP) (EC 1.17.4.2), encoded by HMPREF9499_RS03385. KEGG R02023; MetaNetX MNXR104079.
- AMP + UTP <=> ADP + UDP in the cytosol. Uridine triphosphate:AMP phosphotransferase (EC 2.7.4.10), encoded by 749496.3.678_17.peg. MetaNetX MNXR73615.
- ATP + Nucleoside phosphate <=> ADP + Nucleoside diphosphate in the cytosol. ATP:nucleoside-phosphate phosphotransferase, encoded by HMPREF9499_RS11680 or WP_002354915.1 or HMPREF9499_RS07540 or WP_002367148.1.
- AMP + Water => Adenosine + hydrogenphosphate in the cytosol. 5-Nucleotidase (AMP) (EC 3.1.3.5), encoded by HMPREF9499_RS05825 or WP_002386325.1. Rhea 29378; KEGG R00183; MetaNetX MNXR102037.
- Adenosine + ATP => ADP + AMP + proton in the cytosol. Adenosine Kinase (EC 2.7.1.20, 2.7.1.74), encoded by WP_002409022.1 or HMPREF9499_RS13815. Rhea 20827; KEGG R00185; MetaNetX MNXR95456.
- ADP + Reduced thioredoxin => dADP + Water + Oxidized thioredoxin in the cytosol. Ribonucleoside-Diphosphate Reductase (ADP) (EC 1.17.4.1), encoded by HMPREF9499_RS14915 and HMPREF9499_RS14910 and (HMPREF9499_RS14920 or HMPREF9499_RS09360). KEGG R02017; MetaNetX MNXR104060.
- AMP + dATP <=> ADP + dADP in the cytosol. adenylate kinase (dATP), encoded by 749496.3.678_17.peg.
- dATP + GMP <=> dADP + GDP in the cytosol. guanylate kinase (GMPdATP) (EC 2.7.4.8), encoded by HMPREF9499_RS11680 or WP_002354915.1 or HMPREF9499_RS07540 or WP_002367148.1. MetaNetX MNXR69139.
- ATP + dADP <=> ADP + dATP in the cytosol. Nucleoside-Diphosphate Kinase (ATP:dADP) (EC 2.7.4.6), encoded by HMPREF9499_RS14610 or WP_002381321.1. Rhea 27677; KEGG R01137; MetaNetX MNXR101940.
- ATP + dAMP(2-) <=> ADP + dADP in the cytosol. ATP:AMP Phosphotransferase Ec:2.7.4.11, encoded by HMPREF9499_RS06595 or WP_002356223.1. MetaNetX MNXR68634.
- GDP + Reduced thioredoxin => dGDP + Water + Oxidized thioredoxin in the cytosol. Ribonucleoside-Diphosphate Reductase (GDP) (EC 1.17.4.1), encoded by (HMPREF9499_RS09360 or HMPREF9499_RS14920) and HMPREF9499_RS14910 and HMPREF9499_RS14915. KEGG R02019; MetaNetX MNXR104062.
- AMP + dGTP <=> ADP + dGDP in the cytosol. adenylate kinase (dGTP), encoded by 749496.3.678_17.peg.
- ATP + dGMP <=> ADP + dGDP in the cytosol. Deoxyguanylate Kinase (dGMP:ATP) (EC 2.7.4.12, 2.7.4.13, 2.7.4.8), encoded by (WP_002354915.1 or HMPREF9499_RS11680 or WP_002367148.1 or HMPREF9499_RS07540) or (HMPREF9499_RS07540 or WP_002367148.1 or HMPREF9499_RS11680 or WP_002354915.1). Rhea 12700; KEGG R02090; MetaNetX MNXR97320.
- ATP + dGDP <=> ADP + dGTP in the cytosol. Nucleoside-Diphosphate Kinase (ATP:dGDP) (EC 2.7.4.6), encoded by HMPREF9499_RS14610 or WP_002381321.1. Rhea 27693; KEGG R01857; MetaNetX MNXR96118.
- dGTP + Water => Deoxyguanosine + triphosphate(5-) in the cytosol. Nucleoside triphosphate tripolyhydrolase (EC 3.1.5.1), encoded by WP_002419683.1. MetaNetX MNXR69563.
- ATP + Deoxyguanosine => ADP + dGMP + proton in the cytosol. ATP:Deoxyguanosine 5-Phosphotransferase (EC 2.7.1.113), encoded by ((HMPREF9499_RS04390 or WP_002355594.1) and HMPREF9499_RS04390) or HMPREF9499_RS04390. MetaNetX MNXR1527.
- dGMP + Water => Deoxyguanosine + hydrogenphosphate in the cytosol. 5-Nucleotidase (dGMP) (EC 3.1.3.5, 3.1.3.89), encoded by WP_002386325.1 or HMPREF9499_RS05825. Rhea 29382; KEGG R01968; MetaNetX MNXR102038.
- AMP + triphosphate(5-) <=> ADP + Diphosphate in the cytosol. adenylate kinase (Inorganic triphosphate) (EC 2.7.4.3), encoded by HMPREF9499_RS06595 or WP_002356223.1. MetaNetX MNXR480.
- Reduced thioredoxin + UDP => dUDP + Water + Oxidized thioredoxin in the cytosol. Ribonucleoside-Diphosphate Reductase (UDP) (EC 1.17.4.1), encoded by HMPREF9499_RS14915 and (HMPREF9499_RS14920 or HMPREF9499_RS09360) and HMPREF9499_RS14910. KEGG R02018; MetaNetX MNXR104066.
- ATP + Reduced thioredoxin => dATP + Water + Oxidized thioredoxin in the cytosol. ribonucleoside-triphosphate reductase (ATP) (EC 1.17.4.2), encoded by HMPREF9499_RS03385. KEGG R02014; MetaNetX MNXR104070.
- GTP + Reduced thioredoxin => dGTP + Water + Oxidized thioredoxin in the cytosol. ribonucleoside-triphosphate reductase (GTP) (EC 1.17.4.2), encoded by HMPREF9499_RS03385. KEGG R02020; MetaNetX MNXR104073.
- ATP + Thymidine => ADP + dTMP + proton in the cytosol. Thymidine Kinase (ATP:Thymidine) (EC 2.7.1.145, 2.7.1.21), encoded by WP_002356618.1 or HMPREF9499_RS11875. KEGG R01567; MetaNetX MNXR104885.
- ATP + UMP <=> ADP + UDP in the cytosol. UMP Kinase (EC 2.7.4.14, 2.7.4.22, 2.7.4.4), encoded by (HMPREF9499_RS06595 or WP_002356223.1) or (HMPREF9499_RS11680 or WP_002354915.1 or HMPREF9499_RS07540 or WP_002367148.1). KEGG R00158; MetaNetX MNXR105118.
- L-aspartate + GTP + IMP => N6-(1,2-Dicarboxyethyl)-AMP + GDP + 2 proton + hydrogenphosphate in the cytosol. Adenylosuccinate Synthase (EC 6.3.4.4), encoded by 749496.3.483.peg. Rhea 15756; KEGG R01135; MetaNetX MNXR95495.
- Cytidine + ITP(3-) => CMP + proton + IDP(3-) in the cytosol. ITPcytidine 5-phosphotransferase (EC 2.7.4.14), encoded by WP_002357612.1 or HMPREF9499_RS09070. MetaNetX MNXR73711.
- ATP + IDP(3-) <=> ADP + ITP(3-) in the cytosol. Nucleoside-Diphosphate Kinase (ATP:IDP) (EC 2.7.4.6), encoded by HMPREF9499_RS14610 or WP_002381321.1. Rhea 30350; KEGG R00722; MetaNetX MNXR101941.
- 2-deoxyadenosine + Water + proton => Deoxyinosine + Ammonium in the cytosol. Deoxyadenosine Deaminase (EC 3.5.4.4), encoded by HMPREF9499_RS06340 or WP_002408236.1. Rhea 28193; KEGG R02556; MetaNetX MNXR97076.
- ATP + 2-deoxyadenosine => ADP + dAMP(2-) + proton in the cytosol. Deoxyadenosine Kinase (EC 2.7.1.145, 2.7.1.74, 2.7.1.76), encoded by HMPREF9499_RS04390 and (WP_002355594.1 or HMPREF9499_RS04390). Rhea 23455; KEGG R02089; MetaNetX MNXR97079.
- dAMP(2-) + Water => 2-deoxyadenosine + hydrogenphosphate in the cytosol. 5-Nucleotidase (dAMP) (EC 3.1.3.5, 3.1.3.89), encoded by HMPREF9499_RS05825 or WP_002386325.1. Rhea 29374; KEGG R02088; MetaNetX MNXR102036.
- ATP + GMP <=> ADP + GDP in the cytosol. Guanylate Kinase (GMP:ATP) (EC 2.7.4.8), encoded by (WP_002367148.1 or HMPREF9499_RS07540 or WP_002354915.1 or HMPREF9499_RS11680) or (WP_002354915.1 or HMPREF9499_RS11680 or WP_002367148.1 or HMPREF9499_RS07540). Rhea 20783; KEGG R00332; MetaNetX MNXR100144.
- GMP + 2 proton + Nicotinamide adenine dinucleotide phosphate - reduced => IMP + Nicotinamide adenine dinucleotide phosphate + Ammonium in the cytosol. GMP Reductase (EC 1.7.1.7), encoded by 749496.3.1763.peg. Rhea 17188; KEGG R01134; MetaNetX MNXR100382.
- Water + IMP + Nicotinamide adenine dinucleotide => proton + Nicotinamide adenine dinucleotide - reduced + Xanthosine 5-phosphate in the cytosol. IMP Dehydrogenase (EC 1.1.1.205), encoded by 749496.3.623_19.peg. Rhea 11711; KEGG R01130; MetaNetX MNXR100830.
- ATP + L-glutamine + Water + Xanthosine 5-phosphate => AMP + L-glutamate + GMP + 2 proton + Diphosphate in the cytosol. GMP Synthase (EC 6.3.5.2), encoded by 749496.3.431_17.peg. Rhea 11683; KEGG R01231; MetaNetX MNXR100384.
- GMP + Water => Guanosine + hydrogenphosphate in the cytosol. 5-Nucleotidase (GMP) (EC 3.1.3.5), encoded by HMPREF9499_RS05825 or WP_002386325.1. Rhea 27717; KEGG R01227; MetaNetX MNXR100381.
- Guanosine + Water => Guanine + D-ribose in the cytosol. Guanosine ribohydrolase (EC 3.2.2.1), encoded by WP_002408738.1 or HMPREF9499_RS15445. MetaNetX MNXR69180.
- Water + Xanthosine 5-phosphate => hydrogenphosphate + xanthosine in the cytosol. 5-Nucleotidase (XMP) (EC 3.1.3.5), encoded by HMPREF9499_RS05825 or WP_002386325.1. Rhea 28533; KEGG R02719; MetaNetX MNXR102029.
- Water + xanthosine => D-ribose + Xanthine in the cytosol. Xanthosine hydrolase (EC 3.2.2.8), encoded by HMPREF9499_RS15445 or WP_002408738.1. MetaNetX MNXR70077.

Subsystem: Nucleotide interconversion